Alternate Carbon, Levulinate Metabolism in an organism or community that the file does not name
Subsystem of SRR9275386.asm1 (Gibbons-Lab/2021_microbiome_course_data), a genome-scale metabolic model of an organism or community that the file does not name. It holds 7 reactions and 2 genes.
The model file names no subsystems; reactions are grouped by the subsystem or pathway that their identifiers have in BiGG, VMH, KEGG or MetaCyc, so a group may be only a fragment of its pathway.

1. Levulinate CoA ligase (LEVUACOAL)
   4 Oxopentanoate + ATP + CoA → 4 Oxopentanoyl CoA + AMP + Diphosphate  (cytosol)
   Genes: k141_162_57

2. 4 Oxopentanoyl CoA 4 dehydrogenase (NAD) (4OXPTCOADHx)
   4 Oxopentanoyl CoA + H+ + NADH → 4 Hydroxypentanoyl CoA + NAD+  (cytosol)
   Genes: k141_208_12

3. 4 Hydroxypentanoyl CoA kinase (4HPTNCOAK)
   4 Hydroxypentanoyl CoA + ATP → 4 Phosphooxypentanoyl CoA + ADP + H+  (cytosol)

4. 4 (Phosphooxy pentanoyl CoA mutase (4POPCOAM)
   4 Phosphooxypentanoyl CoA → 3 Pentenoyl CoA + Phosphate  (cytosol)

5. 4 (Phosphooxy pentanoyl CoA mutase (4POPCOAM2)
   3 Pentenoyl CoA ⇌ 2 Pentenoyl CoA  (cytosol)

6. 4 (Phosphooxy pentanoyl CoA mutase (4POPCOAM3)
   2 Pentenoyl CoA + H2O → 3-Hydroxypentoyl-CoA  (cytosol)

7. 4 Oxopentanoyl CoA 4 dehydrogenase (NADP) (4OXPTCOADHy)
   4 Oxopentanoyl CoA + H+ + NADPH → 4 Hydroxypentanoyl CoA + NADP+  (cytosol)
   Genes: k141_208_12

Genes: k141_208_12, k141_162_57